One subsystem of BC (cumbof/muODE), a genome-scale metabolic model of an organism or community that the file does not name: 8 reactions and 3 genes.

1. Acetoin:NAD+ oxidoreductase, EC 1.1.1.303
   NAD + ACTN ⇌ H+ + NADH + DTYL  (cytosol)
   Genes: CP022412_2_2005

2. pyruvate:pyruvate acetaldehydetransferase (decarboxylating), EC 2.2.1.6
   2 Pyruvate + H+ → CO2 + ALCTT  (cytosol)
   Genes: CP022412_2_3352 or CP022412_2_3583

3. 2-Acetolactate pyruvate-lyase (carboxylating), EC 2.2.1.6
   ALCTT + TPP ⇌ Pyruvate + 2-Hydroxyethyl-ThPP  (cytosol)
   Genes: CP022412_2_3352 or CP022412_2_3583

4. pyruvate:thiamin diphosphate acetaldehydetransferase (decarboxylating), EC 2.2.1.6
   Pyruvate + H+ + TPP → CO2 + 2-Hydroxyethyl-ThPP  (cytosol)
   Genes: CP022412_2_3352 or CP022412_2_3583

5. (S)-2-Aceto-2-hydroxybutanoate pyruvate-lyase (carboxylating), EC 2.2.1.6
   2-Hydroxyethyl-ThPP + 2-Oxobutyrate ⇌ TPP + 2-Aceto-2-hydroxybutanoate  (cytosol)
   Genes: CP022412_2_3352 or CP022412_2_3583

6. (S)-2-Acetolactate pyruvate-lyase (carboxylating), EC 2.2.1.6
   TPP + (2S)-2-hydroxy-2-methyl-3-oxobutanoate ⇌ Pyruvate + 2-Hydroxyethyl-ThPP  (cytosol)
   Genes: CP022412_2_3352 or CP022412_2_3583

7. pyruvate:2-oxobutanoate acetaldehydetransferase (decarboxylating), EC 2.2.1.6
   Pyruvate + H+ + 2-Oxobutyrate → CO2 + 2-Aceto-2-hydroxybutanoate  (cytosol)
   Genes: CP022412_2_3352 or CP022412_2_3583

8. pyruvate:pyruvate acetaldehydetransferase (decarboxylating), EC 2.2.1.6
   2 Pyruvate + H+ → CO2 + (2S)-2-hydroxy-2-methyl-3-oxobutanoate  (cytosol)
   Genes: CP022412_2_3352 or CP022412_2_3583

Genes: CP022412_2_3352, CP022412_2_3583, CP022412_2_2005

Subsystem: pyruvate fermentation to (S)-acetoin